One subsystem of iMM904 (areias03/tmCOM), a genome-scale metabolic model of Saccharomyces cerevisiae S288C: 19 reactions and 17 genes.

1. homoserine dehydrogenase NADP irreversible, EC 1.1.1.3
   L Aspartate 4 semialdehyde + H + Nicotinamide adenine dinucleotide phosphate reduced -> NADP+ + L Homoserine  (cytosol)
   Genes: HOM6

2. homoserine kinase, EC 2.7.1.39
   ATP + L Homoserine -> H + O Phospho L homoserine + ADP  (cytosol)
   Genes: THR1

3. homoserine dehydrogenase NADH irreversible, EC 1.1.1.3
   L Aspartate 4 semialdehyde + H + Nicotinamide adenine dinucleotide reduced -> NAD+ + L Homoserine  (cytosol)
   Genes: HOM6

4. Alanine glyoxylate aminotransferase irreversible, EC 2.6.1.44
   L Alanine + Glyoxylate -> Pyruvate + Glycine  (cytosol)
   Genes: AGX1

5. glycine hydroxymethyltransferase reversible, EC 2.1.2.1
   L Serine + 5 6 7 8 Tetrahydrofolate <-> H2O + Glycine + 5 10 Methylenetetrahydrofolate  (cytosol)
   Genes: SHM2

6. phosphoglycerate dehydrogenase, EC 1.1.1.95
   3 Phospho D glycerate + NAD+ -> H + 3 Phosphohydroxypyruvate + Nicotinamide adenine dinucleotide reduced  (cytosol)
   Genes: SER3 or SER33

7. phosphoserine transaminase, EC 2.6.1.52
   L Glutamate + 3 Phosphohydroxypyruvate -> 2 Oxoglutarate + O Phospho L serine  (cytosol)
   Genes: SER1

8. phosphoserine phosphatase L serine, EC 3.1.3.3
   H2O + O Phospho L serine -> L Serine + Phosphate  (cytosol)
   Genes: SER2

9. L serine deaminase, EC 4.3.1.17
   L Serine -> Pyruvate + Ammonium  (cytosol)
   Genes: CHA1 or SDL1

10. cystathionine beta synthase, EC 4.2.1.22
   L Homocysteine + L Serine -> L Cystathionine + H2O  (cytosol)
   Genes: CYS4

11. L serine dehydrogenase, EC 1.1.1.276
   NADP+ + L Serine <-> H + Nicotinamide adenine dinucleotide phosphate reduced + 2 Aminomalonate semialdehyde  (cytosol)
   Genes: ORA1

12. glycine hydroxymethyltransferase reversible mitochondrial, EC 2.1.2.1
   5 6 7 8 Tetrahydrofolate + L Serine <-> 5 10 Methylenetetrahydrofolate + Glycine + H2O  (mitochondria)
   Genes: SHM1

13. glycine cleavage system mitochondrial, EC 2.1.2.10
   5 6 7 8 Tetrahydrofolate + Glycine + NAD+ -> CO2 + Nicotinamide adenine dinucleotide reduced + 5 10 Methylenetetrahydrofolate + Ammonium  (mitochondria)
   Genes: GCV3 and GCV1 and LPD1 and GCV2

14. glycine cleavage complex lipoamide mitochondrial, EC 1.4.4.2
   Glycine + H + Lipoamide <-> CO2 + S aminomethyldihydrolipoamide  (mitochondria)
   Genes: GCV3 and GCV1 and LPD1 and GCV2

15. glycine cleavage system lipoamide irreversible mitochondrial, EC 2.1.2.10
   5 6 7 8 Tetrahydrofolate + S aminomethyldihydrolipoamide -> 5 10 Methylenetetrahydrofolate + Dihydrolipoamide + Ammonium  (mitochondria)
   Genes: GCV3 and GCV1 and LPD1 and GCV2

16. glycine cleavage complex lipoamide mitochondrial, EC 1.8.1.4
   NAD+ + Dihydrolipoamide <-> Nicotinamide adenine dinucleotide reduced + H + Lipoamide  (mitochondria)
   Genes: GCV3 and GCV1 and LPD1 and GCV2

17. glycine cleavage complex lipoylprotein mitochondrial, EC 1.4.4.2
   Lipoylprotein + Glycine + H <-> CO2 + S Aminomethyldihydrolipoylprotein  (mitochondria)
   Genes: GCV3 and GCV1 and LPD1 and GCV2

18. glycine cleavage complex lipoylprotein irreversible mitochondrial, EC 2.1.2.10
   5 6 7 8 Tetrahydrofolate + S Aminomethyldihydrolipoylprotein -> Dihydrolipolprotein + 5 10 Methylenetetrahydrofolate + Ammonium  (mitochondria)
   Genes: GCV3 and GCV1 and LPD1 and GCV2

19. glycine cleavage complex lipoylprotein mitochondrial, EC 1.8.1.4
   Dihydrolipolprotein + NAD+ <-> Nicotinamide adenine dinucleotide reduced + Lipoylprotein + H  (mitochondria)
   Genes: GCV3 and GCV1 and LPD1 and GCV2

Genes: GCV3, GCV1, LPD1, GCV2, SER2, HOM6, SER1, CHA1, SDL1, SHM2, THR1, CYS4, AGX1, ORA1, SER3, SER33, SHM1

Subsystem: Glycine and Serine Metabolism